Cardiolipin Biosynthesis CL(20:4(5Z,8Z,11Z,14Z)/20:2(11Z,14Z)/20:3(11Z,14Z,17Z)/20:5(5Z,8Z,11Z,14Z,17Z)) (SMP0330072)

Organism: Mus musculus
Category: Metabolite Pathway / Metabolic

Summary
Cardiolipin (CL) is an important component of the inner mitochondrial membrane where it constitutes about 20% of the total lipid composition. It is essential for the optimal function of numerous enzymes that are involved in mitochondrial energy metabolism (Wikipedia). Cardiolipin biosynthesis occurs mainly in the mitochondria, but there also exists an alternative synthesis route for CDP-diacylglycerol that takes place in the endoplasmic reticulum. This second route may supplement this pathway. All membrane-localized enzymes are coloured dark green in the image. First, dihydroxyacetone phosphate (or glycerone phosphate) from glycolysis is used by the cytosolic enzyme glycerol-3-phosphate dehydrogenase [NAD(+)] to synthesize sn-glycerol 3-phosphate. Second, the mitochondrial outer membrane enzyme glycerol-3-phosphate acyltransferase esterifies an acyl-group to the sn-1 position of sn-glycerol 3-phosphate to form 1-acyl-sn-glycerol 3-phosphate (lysophosphatidic acid or LPA). Third, the enzyme 1-acyl-sn-glycerol-3-phosphate acyltransferase converts LPA into phosphatidic acid (PA or 1,2-diacyl-sn-glycerol 3-phosphate) by esterifying an acyl-group to the sn-2 position of the glycerol backbone. PA is then transferred to the inner mitochondrial membrane to continue cardiolipin synthesis. Fourth, magnesium-dependent phosphatidate cytidylyltransferase catalyzes the conversion of PA into CDP-diacylglycerol. Fifth, CDP-diacylglycerol--glycerol-3-phosphate 3-phosphatidyltransferase synthesizes phosphatidylglycerophosphate (PGP). Sixth, phosphatidylglycerophosphatase and protein-tyrosine phosphatase dephosphorylates PGP to form phosphatidylglycerol (PG). Last, cardiolipin synthase catalyzes the synthesis of cardiolipin by transferring a phosphatidyl group from a second CDP-diacylglycerol to PG. It requires a divalent metal cation cofactor.

References
PMID 3027100, PMID 3755721, PMID 3015943, PMID 1721057, PMID 16682971, PMID 16141072